Cardiolipin Biosynthesis CL(12:0/18:1(11Z)/20:1(13Z)/20:1(11Z)) (SMP0007132, PW007990)

Organism: Saccharomyces cerevisiae
Category: Metabolic

Steps
1. Hydrogen Ion + Glycerone phosphate + NADPH => NADP + Glycerol 3-phosphate
2. (2E)-Hexadecenoyl-CoA + Glycerol 3-phosphate => Coenzyme A + 1-palmitoylglycerol 3-phosphate; enzyme: Glycerol-3-phosphate O-acyltransferase (GPT2, SCT1)
3. Palmityl-CoA + 1-palmitoylglycerol 3-phosphate => Coenzyme A + PA(12:0/18:1(11Z)); enzyme: oleoyl-CoA: lysophosphatidate acyltransferase (LOA1, ALE1, TGL4, SLC1, TGL5)
4. Transport: PA(12:0/18:1(11Z)) [Mitochondrial Outer Membrane] => PA(12:0/18:1(11Z)) [Inner Membrane]; transporter: Ups1/Mdm35p heterodimer (UPS1, MDM35)
5. Transport: PA(12:0/18:1(11Z)) [Endoplasmic Reticulum] => PA(12:0/18:1(11Z)) [Mitochondrial Outer Membrane]; transporter: ERMES COMPLEX (MMM1, MDM12, MDM10, MDM34)
6. PA(12:0/18:1(11Z)) + Cytidine triphosphate + Hydrogen Ion => CDP-DG(12:0/18:1(11Z)) + Pyrophosphate; enzyme: Phosphatidate cytidylyltransferase (CDS1, TAM41); EC 2.7.7.41
7. CDP-DG(12:0/18:1(11Z)) + Glycerol 3-phosphate => Cytidine monophosphate + Hydrogen Ion + PGP(12:0/18:1(11Z)); enzyme: CDP-diacylglycerol--glycerol-3-phosphate 3-phosphatidyltransferase (PGS1); EC 2.7.8.5
8. Water + PGP(12:0/18:1(11Z)) => PG(12:0/18:1(11Z)) + Phosphate; enzyme: Phosphatidylglycerophosphatase GEP4, mitochondrial (GEP4); EC 3.1.3.27
9. PG(12:0/18:1(11Z)) + CDP-DG(20:1(13Z)/20:1(11Z)) => Cytidine monophosphate + CL(12:0/18:1(11Z)/20:1(13Z)/20:1(11Z)) + Hydrogen Ion; enzyme: Cardiolipin synthase (CMP-forming) (CRD1); EC 2.7.8.41
10. CL(12:0/18:1(11Z)/20:1(13Z)/20:1(11Z)) => CL(12:0/18:1(11Z)/20:1(13Z)/20:1(11Z)) (the change is not specified)
11. CL(12:0/18:1(11Z)/20:1(13Z)/20:1(11Z)) => 1-MLCL(0:0/16:0/16:0/16:0); enzyme: lipase Cldp1 (CENPK1137D_3078)
12. 1-MLCL(0:0/16:0/16:0/16:0) => 2-MLCL(16:0/16:0/16:0/0:0)
13. 2-MLCL(16:0/16:0/16:0/0:0) => 2-MLCL(16:0/16:0/16:0/0:0) (the change is not specified)
14. 2-MLCL(16:0/16:0/16:0/0:0) => CL(12:0/18:1(11Z)/20:1(13Z)/20:1(11Z)); enzyme: transacylase Taz1p (CENPK1137D_1833)

Proteins
Glycerol-3-phosphate O-acyltransferase 2 (GPT2, P36148); Glycerol-3-phosphate O-acyltransferase 1 (SCT1, P32784); acyl-CoA:lyso-phospholipid acyltransferase (ALE1, Q08548); Probable 1-acyl-sn-glycerol-3-phosphate acyltransferase (SLC1, P33333); Lipase 4 (TGL4, P36165); Lysophosphatidic acid:oleoyl-CoA acyltransferase 1 (LOA1, Q06508); Lipase 5 (TGL5, Q12043); CDP-diacylglycerol--glycerol-3-phosphate 3-phosphatidyltransferase (PGS1, P25578); Phosphatidate cytidylyltransferase, mitochondrial (TAM41, P53230); Phosphatidylglycerophosphatase GEP4, mitochondrial (GEP4, P38812); Protein UPS1, mitochondrial (UPS1, Q05776); Mitochondrial distribution and morphology protein 34 (MDM34, P53083); Phosphatidate cytidylyltransferase (CDS1, P38221); Mitochondrial distribution and morphology protein 35 (MDM35, O60200); Maintenance of mitochondrial morphology protein 1 (MMM1, P41800); Mitochondrial distribution and morphology protein 10 (MDM10, P18409); Mitochondrial distribution and morphology protein 12 (MDM12, Q92328); Cardiolipin synthase (CMP-forming) (CRD1, Q07560); lipase Cldp1 (CENPK1137D_3078, N1P9W4); transacylase Taz1p (CENPK1137D_1833, N1NWI7)

Metabolites
(2E)-Hexadecenoyl-CoA; 1-MLCL(0:0/16:0/16:0/16:0); 1-palmitoylglycerol 3-phosphate; 2-MLCL(16:0/16:0/16:0/0:0); CDP-DG(12:0/18:1(11Z)); CDP-DG(20:1(13Z)/20:1(11Z)); CL(12:0/18:1(11Z)/20:1(13Z)/20:1(11Z)); Coenzyme A; Cytidine monophosphate; Cytidine triphosphate; Glycerol 3-phosphate; Glycerone phosphate; Hydrogen Ion; NADP; NADPH; PA(12:0/18:1(11Z)); PG(12:0/18:1(11Z)); PGP(12:0/18:1(11Z)); Palmityl-CoA; Phosphate; Pyrophosphate; Water

Summary
The biosynthesis of cardiolipin (CL) begins in the endoplasmic reticulum. Glycerone phosphate interacts with an NADPH resulting in the release of NADP and glycerol 3-phosphate. Glycerol 3-phosphate reacts with glycerol-3-phosphate O-acyltransferase resulting in the release of 1-acyl-sn-glycerol 3-phosphate (lysophosphatidic acid or LysoPA). The resulting compound reacts with an acyl-CoA via lysophosphatidate acyltransferase, resulting in the release of a phosphatidic acid (PA or 1,2-diacyl-sn-glycerol 3-phosphate). Phosphatidic acid is transported to the mitochondrial outer membrane. Once in, it gets transported into the mitochondrial inner membrane. The phosphatidic acid reacts with cytidine triphosphate through a phosphatidate cytidyltransferase resulting in the release of a CDP-diacylglycerol (CDP-DG). The resulting compound reacts with a glycerol 3-phosphate through a CDP-diacylglycerol-glycerol-3-phosphate 3-phosphatidyltransferase resulting in the release of cytidine monophosphate and phosphatidylglycerophosphate (PGP). PGP reacts with phosphatidylglycerophosphatase GEP4 resulting in the release of phosphatidylglycerol (PG). PG reacts with a CDP-DG through a cardiolipin synthase resulting in the release of CL and cytidine monophosphate. Cardiolipin remodelling begins with the removal of an acyl chain to form 1-monolysocardiolipin (1-MLCL) via the lipase Cld1p. This is followed by the enzyme Taz1p transferring an acyl chain from a phospholipid (e.g. phosphatidylcholine) to reform cardiolipin.